2-Oxocarboxylic acid metabolism - Fulvivirga ulvae
KEGG pathway fua01210
Organism: Fulvivirga ulvae (Prokaryotes > Bacteria > Bacteroidota > Fulvivirga)
The steps and any description are KEGG's general ones. This genome's genes are matched to them by orthology.
Class: Pathway map

[Citrate cycle, first carbon oxidation, oxaloacetate => 2-oxoglutarate (module M00010, complete in this genome)]
1. Oxaloacetate + Acetyl-CoA => Citrate. Citrate + CoA <=> Acetyl-CoA + H2O + Oxaloacetate (R00351, EC 2.3.3.1). Catalysed by citrate synthase: LVD17_20005.
2. Citrate => Isocitrate. Citrate <=> cis-Aconitate + H2O (R01325, EC 4.2.1.3). Catalysed by aconitate hydratase: LVD17_20365, LVD17_26060. Then: Isocitrate <=> cis-Aconitate + H2O (R01900, EC 4.2.1.3). Catalysed by aconitate hydratase: LVD17_20365, LVD17_26060. Alternatively: Citrate <=> Isocitrate (R01324, EC 4.2.1.3). Catalysed by aconitate hydratase: LVD17_20365, LVD17_26060.
3. Isocitrate => 2-Oxoglutarate. Isocitrate + NADP+ <=> Oxalosuccinate + NADPH + H+ (R01899, EC 1.1.1.42). Catalysed by isocitrate dehydrogenase: LVD17_05940. Then: Oxalosuccinate <=> 2-Oxoglutarate + CO2 (R00268, EC 1.1.1.42). Catalysed by isocitrate dehydrogenase: LVD17_05940. Alternatively: Isocitrate + NADP+ <=> 2-Oxoglutarate + CO2 + NADPH + H+ (R00267, EC 1.1.1.42). Catalysed by isocitrate dehydrogenase: LVD17_05940.

[Ornithine biosynthesis, glutamate => ornithine (module M00028, complete in this genome)]
1. L-Glutamate => N-Acetyl-L-glutamate. Acetyl-CoA + L-Glutamate <=> CoA + N-Acetyl-L-glutamate (R00259, EC 2.3.1.1). Catalysed by glutamate N-acetyltransferase / amino-acid N-acetyltransferase: argJ (LVD17_27845).
2. N-Acetyl-L-glutamate => N-Acetyl-L-glutamate 5-phosphate. ATP + N-Acetyl-L-glutamate <=> ADP + N-Acetyl-L-glutamate 5-phosphate (R02649, EC 2.7.2.8). Catalysed by acetylglutamate kinase: argB (LVD17_16340), argB (LVD17_27860).
3. N-Acetyl-L-glutamate 5-phosphate => N-Acetyl-L-glutamate 5-semialdehyde. N-Acetyl-L-glutamate 5-semialdehyde + Orthophosphate + NADP+ <=> N-Acetyl-L-glutamate 5-phosphate + NADPH + H+ (R03443, EC 1.2.1.38). Catalysed by N-acetyl-gamma-glutamyl-phosphate reductase: argC (LVD17_16365), argC (LVD17_27850).
4. N-Acetyl-L-glutamate 5-semialdehyde => N-Acetylornithine. N-Acetylornithine + 2-Oxoglutarate <=> N-Acetyl-L-glutamate 5-semialdehyde + L-Glutamate (R02283, EC 2.6.1.11). Catalysed by acetylornithine/N-succinyldiaminopimelate aminotransferase: LVD17_16355, LVD17_27350, LVD17_27855.
5. N-Acetylornithine => L-Ornithine. N-Acetylornithine + H2O <=> Acetate + L-Ornithine (R00669, EC 3.5.1.16). Catalysed by acetylornithine deacetylase: LVD17_16335. Alternatively: N-Acetylornithine + L-Glutamate <=> L-Ornithine + N-Acetyl-L-glutamate (R02282, EC 2.3.1.35). Catalysed by glutamate N-acetyltransferase / amino-acid N-acetyltransferase: argJ.

[Leucine biosynthesis, 2-oxoisovalerate => 2-oxoisocaproate (module M00432, complete in this genome)]
1. 3-Methyl-2-oxobutanoic acid + Acetyl-CoA => alpha-Isopropylmalate. alpha-Isopropylmalate + CoA <=> Acetyl-CoA + 3-Methyl-2-oxobutanoic acid + H2O (R01213, EC 2.3.3.13). Catalysed by 2-isopropylmalate synthase: LVD17_03485.
2. alpha-Isopropylmalate => (2R,3S)-3-Isopropylmalate. alpha-Isopropylmalate <=> 2-Isopropylmaleate + H2O (R03968, EC 4.2.1.33). Catalysed by 3-isopropylmalate/(R)-2-methylmalate dehydratase large subunit: leuC (LVD17_03480); 3-isopropylmalate/(R)-2-methylmalate dehydratase small subunit: leuD (LVD17_03475). Then: (2R,3S)-3-Isopropylmalate <=> 2-Isopropylmaleate + H2O (R04001, EC 4.2.1.33). Catalysed by 3-isopropylmalate/(R)-2-methylmalate dehydratase large subunit: leuC; 3-isopropylmalate/(R)-2-methylmalate dehydratase small subunit: leuD.
3. (2R,3S)-3-Isopropylmalate => 4-Methyl-2-oxopentanoate. (2R,3S)-3-Isopropylmalate + NAD+ <=> (2S)-2-Isopropyl-3-oxosuccinate + NADH + H+ (R04426, EC 1.1.1.85). Catalysed by 3-isopropylmalate dehydrogenase: leuB (LVD17_03470). Then: 4-Methyl-2-oxopentanoate + CO2 <=> (2S)-2-Isopropyl-3-oxosuccinate (R01652). Non-enzymatic.

[Valine/isoleucine biosynthesis, pyruvate => valine / 2-oxobutanoate => isoleucine (module M00019, partly present)]
1. Pyruvate => (S)-2-Acetolactate. (S)-2-Acetolactate + CO2 <=> 2 Pyruvate (R00226, EC 2.2.1.6). Catalysed by acetolactate synthase I/II/III large subunit: ilvB (LVD17_03455).
2. (S)-2-Acetolactate <=> 3-Hydroxy-3-methyl-2-oxobutanoic acid (R05071, EC 1.1.1.86). Catalysed by ketol-acid reductoisomerase: ilvC (LVD17_03445).
3. 3-Hydroxy-3-methyl-2-oxobutanoic acid => (R)-2,3-Dihydroxy-3-methylbutanoate. (R)-2,3-Dihydroxy-3-methylbutanoate + NADP+ <=> 3-Hydroxy-3-methyl-2-oxobutanoic acid + NADPH + H+ (R04440, EC 1.1.1.86). Catalysed by ketol-acid reductoisomerase: ilvC.
  Alternative to steps 2-3: (S)-2-Acetolactate => (R)-2,3-Dihydroxy-3-methylbutanoate. (R)-2,3-Dihydroxy-3-methylbutanoate + NADP+ <=> (S)-2-Acetolactate + NADPH + H+ (R04439, EC 1.1.1.86). Catalysed by ketol-acid reductoisomerase: ilvC.
4. (R)-2,3-Dihydroxy-3-methylbutanoate => 3-Methyl-2-oxobutanoic acid. (R)-2,3-Dihydroxy-3-methylbutanoate <=> 3-Methyl-2-oxobutanoic acid + H2O (R04441, EC 4.2.1.9). Catalysed by dihydroxy-acid dehydratase: ilvD (LVD17_03460).
5. 3-Methyl-2-oxobutanoic acid <=> L-Valine. L-Valine + 2-Oxoglutarate <=> 3-Methyl-2-oxobutanoic acid + L-Glutamate (R01214, EC 2.6.1.42). Catalysed by branched-chain amino acid aminotransferase: LVD17_03465, LVD17_04125, LVD17_08610, LVD17_14065.
6. New starting compound: 2-Oxobutanoate => (S)-2-Aceto-2-hydroxybutanoate. Pyruvate + 2-Oxobutanoate <=> (S)-2-Aceto-2-hydroxybutanoate + CO2 (R08648, EC 2.2.1.6). Catalysed by acetolactate synthase I/II/III large subunit: ilvB.
7. (S)-2-Aceto-2-hydroxybutanoate <=> (R)-3-Hydroxy-3-methyl-2-oxopentanoate (R05069, EC 1.1.1.86). Catalysed by ketol-acid reductoisomerase: ilvC.
8. (R)-3-Hydroxy-3-methyl-2-oxopentanoate => (R)-2,3-Dihydroxy-3-methylpentanoate. (R)-2,3-Dihydroxy-3-methylpentanoate + NADP+ <=> (R)-3-Hydroxy-3-methyl-2-oxopentanoate + NADPH + H+ (R05068, EC 1.1.1.86). Catalysed by ketol-acid reductoisomerase: ilvC.
9. (R)-2,3-Dihydroxy-3-methylpentanoate => (S)-3-Methyl-2-oxopentanoic acid. (R)-2,3-Dihydroxy-3-methylpentanoate <=> (S)-3-Methyl-2-oxopentanoic acid + H2O (R05070, EC 4.2.1.9). Catalysed by dihydroxy-acid dehydratase: ilvD.
10. (S)-3-Methyl-2-oxopentanoic acid <=> L-Isoleucine. L-Isoleucine + 2-Oxoglutarate <=> (S)-3-Methyl-2-oxopentanoic acid + L-Glutamate (R02199, EC 2.6.1.42). Catalysed by branched-chain amino acid aminotransferase: LVD17_03465, LVD17_04125, LVD17_08610, LVD17_14065.

[Isoleucine biosynthesis, pyruvate => 2-oxobutanoate (module M00535, partly present)]
1. Pyruvate => (R)-2-Methylmalate. Reaction R07399. No gene is listed for this step.
2. (R)-2-Methylmalate => 2-Methylmaleate. (R)-2-Methylmalate <=> 2-Methylmaleate + H2O (R03896, EC 4.2.1.35). Catalysed by 3-isopropylmalate/(R)-2-methylmalate dehydratase large subunit: leuC; 3-isopropylmalate/(R)-2-methylmalate dehydratase small subunit: leuD.
3. 2-Methylmaleate => D-erythro-3-Methylmalate. 2-Methylmaleate + H2O <=> D-erythro-3-Methylmalate (R03898, EC 4.2.1.35). Catalysed by 3-isopropylmalate/(R)-2-methylmalate dehydratase large subunit: leuC; 3-isopropylmalate/(R)-2-methylmalate dehydratase small subunit: leuD.
4. D-erythro-3-Methylmalate => 2-Oxobutanoate. 2-Oxobutanoate + CO2 + NADH + H+ <=> D-erythro-3-Methylmalate + NAD+ (R00994, EC 1.1.1.85). Catalysed by 3-isopropylmalate dehydrogenase: leuB.

[Further reactions]
  L-Aspartate => 4-Phospho-L-aspartate. ATP + L-Aspartate <=> ADP + 4-Phospho-L-aspartate (R00480, EC 2.7.2.4). Catalysed by aspartate kinase: LVD17_03970, LVD17_06385.
  4-Phospho-L-aspartate => L-Aspartate 4-semialdehyde. L-Aspartate 4-semialdehyde + Orthophosphate + NADP+ <=> 4-Phospho-L-aspartate + NADPH + H+ (R02291, EC 1.2.1.11). Catalysed by aspartate-semialdehyde dehydrogenase: LVD17_10005.
  Links 2-Oxoglutarate + L-Phenylalanine and L-Glutamate + Phenylpyruvate. L-Phenylalanine + 2-Oxoglutarate <=> Phenylpyruvate + L-Glutamate (R00694, EC 2.6.1.1). Catalysed by aspartate aminotransferase: LVD17_13110.
  Links 2-Oxoglutarate + L-Tyrosine and L-Glutamate + 3-(4-Hydroxyphenyl)pyruvate. L-Tyrosine + 2-Oxoglutarate <=> 3-(4-Hydroxyphenyl)pyruvate + L-Glutamate (R00734, EC 2.6.1.1). Catalysed by aspartate aminotransferase: LVD17_13110.
  2-Oxoglutarate => Succinyl-CoA. 2 Reduced ferredoxin + Succinyl-CoA + CO2 + 2 H+ <=> 2 Oxidized ferredoxin + 2-Oxoglutarate + CoA (R01197, EC 1.2.7.11, 1.2.7.3). Catalysed by 2-oxoglutarate/2-oxoacid ferredoxin oxidoreductase subunit alpha: LVD17_15785; 2-oxoglutarate/2-oxoacid ferredoxin oxidoreductase subunit beta: LVD17_15780.
  2-Oxoglutarate => Succinyl-CoA. 2-Oxoglutarate + CoA + NAD+ <=> Succinyl-CoA + CO2 + NADH + H+ (R08549, EC 1.2.1.105). Catalysed by 2-oxoglutarate dehydrogenase E1 component: LVD17_11230; dihydrolipoyl dehydrogenase: lpdA (LVD17_11220), lpdA (LVD17_11325), LVD17_18765, lpdA (LVD17_22965); 2-oxoglutarate dehydrogenase E2 component (dihydrolipoamide succinyltransferase): odhB (LVD17_11225), LVD17_16025.
  2-Oxoadipate => Glutaryl-CoA. 2-Oxoadipate + CoA + NAD+ <=> Glutaryl-CoA + CO2 + NADH + H+ (R01933, EC 1.2.1.-). Catalysed by dihydrolipoyl dehydrogenase: lpdA, LVD17_18765; 2-oxoglutarate dehydrogenase E2 component (dihydrolipoamide succinyltransferase): odhB, LVD17_16025.
  Pyruvate => Acetyl-CoA. Pyruvate + CoA + NAD+ <=> Acetyl-CoA + CO2 + NADH + H+ (R00209, EC 1.2.1.104). Catalysed by pyruvate dehydrogenase E1 component subunit alpha: pdhA (LVD17_05925); pyruvate dehydrogenase E1 component subunit beta: LVD17_16145; dihydrolipoyl dehydrogenase: lpdA, LVD17_18765; pyruvate dehydrogenase E2 component (dihydrolipoyllysine-residue acetyltransferase): LVD17_27365.
  Pyruvate => Acetyl-CoA. 2 Reduced ferredoxin + Acetyl-CoA + CO2 + 2 H+ <=> 2 Oxidized ferredoxin + Pyruvate + CoA (R01196, EC 1.2.7.11). Catalysed by 2-oxoglutarate/2-oxoacid ferredoxin oxidoreductase subunit alpha: LVD17_15785; 2-oxoglutarate/2-oxoacid ferredoxin oxidoreductase subunit beta: LVD17_15780.
  3-Methyl-2-oxobutanoic acid => 2-Methylpropanoyl-CoA. 3-Methyl-2-oxobutanoic acid + CoA + NAD+ <=> 2-Methylpropanoyl-CoA + CO2 + NADH + H+ (R01210, EC 1.2.1.25). Catalysed by dihydrolipoyl dehydrogenase: lpdA, LVD17_18765; 2-oxoisovalerate dehydrogenase E1 component: LVD17_06665, LVD17_18935.
  2-Oxobutanoate <=> (S)-2-Aminobutanoate. (S)-2-Aminobutanoate + 2-Oxoglutarate <=> 2-Oxobutanoate + L-Glutamate (R10991, EC 2.6.1.42). Catalysed by branched-chain amino acid aminotransferase: LVD17_03465, LVD17_04125, LVD17_08610, LVD17_14065.
  (S)-3-Methyl-2-oxopentanoic acid => (S)-2-Methylbutanoyl-CoA. (S)-3-Methyl-2-oxopentanoic acid + CoA + NAD+ <=> (S)-2-Methylbutanoyl-CoA + CO2 + NADH + H+ (R03171, EC 1.2.1.25). Catalysed by dihydrolipoyl dehydrogenase: lpdA, LVD17_18765; 2-oxoisovalerate dehydrogenase E1 component: LVD17_06665, LVD17_18935.
  Oxaloacetate <=> L-Aspartate. L-Aspartate + 2-Oxoglutarate <=> Oxaloacetate + L-Glutamate (R00355, EC 2.6.1.1). Catalysed by aspartate aminotransferase: LVD17_13110.
  alpha-Isopropylmalate => (2R,3S)-3-Isopropylmalate. (2R,3S)-3-Isopropylmalate <=> alpha-Isopropylmalate (R10170, EC 4.2.1.33). Catalysed by 3-isopropylmalate/(R)-2-methylmalate dehydratase large subunit: leuC; 3-isopropylmalate/(R)-2-methylmalate dehydratase small subunit: leuD.
  (2R,3S)-3-Isopropylmalate => 4-Methyl-2-oxopentanoate. (2R,3S)-3-Isopropylmalate + NAD+ <=> 4-Methyl-2-oxopentanoate + CO2 + NADH + H+ (R10052, EC 1.1.1.85). Catalysed by 3-isopropylmalate dehydrogenase: leuB.
  4-Methyl-2-oxopentanoate <=> L-Leucine. L-Leucine + 2-Oxoglutarate <=> 4-Methyl-2-oxopentanoate + L-Glutamate (R01090, EC 2.6.1.42). Catalysed by branched-chain amino acid aminotransferase: LVD17_03465, LVD17_04125, LVD17_08610, LVD17_14065.
  4-Methyl-2-oxopentanoate => 3-Methylbutanoyl-CoA. 4-Methyl-2-oxopentanoate + CoA + NAD+ <=> 3-Methylbutanoyl-CoA + CO2 + NADH + H+ (R01651, EC 1.2.1.25). Catalysed by dihydrolipoyl dehydrogenase: lpdA, LVD17_18765; 2-oxoisovalerate dehydrogenase E1 component: LVD17_06665, LVD17_18935.
  2-(2'-Methylthio)ethylmalic acid <=> 3-(2'-Methylthio)ethylmalic acid (R08620, EC 4.2.1.170). Catalysed by 3-isopropylmalate/(R)-2-methylmalate dehydratase large subunit: leuC.
  Links 2-Oxo-5-methylthiopentanoic acid and Homomethionine. 2-Oxo-5-methylthiopentanoic acid + L-Amino acid <=> Homomethionine + 2-Oxo acid (R08622, EC 2.6.1.-). Catalysed by branched-chain amino acid aminotransferase: LVD17_03465, LVD17_04125, LVD17_08610, LVD17_14065.
  2-(3'-Methylthio)propylmalic acid <=> 3-(3'-Methylthio)propylmalic acid (R08624, EC 4.2.1.170). Catalysed by 3-isopropylmalate/(R)-2-methylmalate dehydratase large subunit: leuC.
  Links 2-Oxo-6-methylthiohexanoic acid and Dihomomethionine. 2-Oxo-6-methylthiohexanoic acid + L-Amino acid <=> Dihomomethionine + 2-Oxo acid (R08626, EC 2.6.1.-). Catalysed by branched-chain amino acid aminotransferase: LVD17_03465, LVD17_04125, LVD17_08610, LVD17_14065.
  2-(4'-Methylthio)butylmalic acid <=> 3-(4'-Methylthio)butylmalic acid (R08628, EC 4.2.1.170). Catalysed by 3-isopropylmalate/(R)-2-methylmalate dehydratase large subunit: leuC.
  2-(5'-Methylthio)pentylmalic acid <=> 3-(5'-Methylthio)pentylmalic acid (R08634, EC 4.2.1.170). Catalysed by 3-isopropylmalate/(R)-2-methylmalate dehydratase large subunit: leuC.
  2-(6'-Methylthio)hexylmalic acid <=> 3-(6'-Methylthio)hexylmalic acid (R08641, EC 4.2.1.170). Catalysed by 3-isopropylmalate/(R)-2-methylmalate dehydratase large subunit: leuC.
  2-(7'-Methylthio)heptylmalic acid <=> 3-(7'-Methylthio)heptylmalic acid (R08645, EC 4.2.1.170). Catalysed by 3-isopropylmalate/(R)-2-methylmalate dehydratase large subunit: leuC.

[Modules complete in this genome]
  Ornithine biosynthesis, glutamate => ornithine (M00028)
  Citrate cycle, first carbon oxidation, oxaloacetate => 2-oxoglutarate (M00010)
  Citrate cycle, second carbon oxidation, 2-oxoglutarate => oxaloacetate (M00011)
  Leucine biosynthesis, 2-oxoisovalerate => 2-oxoisocaproate (M00432)
  Pyruvate oxidation, pyruvate => acetyl-CoA (M00307)
